Rhodoluna_SEED_model (celawson87/reverseEcology): Streptomycin biosynthesis
Organism: an organism or community that the file does not name
5 reactions and 11 genes.
The model file names no subsystems; reactions are grouped by the subsystem or pathway that their identifiers have in BiGG, VMH, KEGG or MetaCyc, so a group may be only a fragment of its pathway.

1. dTTP:alpha-D-glucose-1-phosphate thymidylyltransferase (rxn01675_c0), EC 2.7.7.33
   TTP + Glucose-1-phosphate ⇌ dTDPglucose + PPi  (cytosol_0)
   Genes: Rhodoluna_CDS_17

2. dTDPglucose 4,6-hydro-lyase (rxn01997_c0), EC 4.2.1.46
   dTDPglucose → dTDP-4-oxo-6-deoxy-D-glucose + H2O  (cytosol_0)
   Genes: Rhodoluna_CDS_18

3. dTDP-4-dehydro-6-deoxy-D-glucose 3,5-epimerase (rxn02000_c0), EC 5.1.3.13
   dTDP-4-oxo-6-deoxy-D-glucose ⇌ dTDP-4-oxo-L-rhamnose  (cytosol_0)
   Genes: Rhodoluna_CDS_15

4. dTDP-6-deoxy-L-mannose:NADP+ 4-oxidoreductase (rxn02003_c0), EC 1.1.1.133
   NADP + dTDP-rhamnose ⇌ dTDP-4-oxo-L-rhamnose + H+ + NADPH  (cytosol_0)
   Genes: Rhodoluna_CDS_1305 or Rhodoluna_CDS_16

5. myo-Inositol:NAD+ 2-oxidoreductase (rxn00879_c0), EC 1.1.1.18
   L-Inositol + NAD ⇌ H+ + 2-Inosose + NADH  (cytosol_0)
   Genes: Rhodoluna_CDS_935 or Rhodoluna_CDS_97 or Rhodoluna_CDS_1300 or Rhodoluna_CDS_1308 or Rhodoluna_CDS_1306 or Rhodoluna_CDS_98